Omega-6 fatty acid metabolism in Homo sapiens
Subsystem of BtaSBML2964 (kaist-sbml/BtaSBML2964), a genome-scale metabolic model of Homo sapiens. It holds 59 reactions and 39 genes.

1. linoleoyl-CoA,ferrocytochrome b5:oxygen oxidoreductase (6,7 cis-dehydrogenating), EC 1.14.19.3
   H+ + linoleoyl-CoA + NADPH + O2 => gamma-linolenoyl-CoA + 2 H2O + NADP+  (cytosol)
   Genes: FADS2 or FADS1 or FADS3

2. MAR02371, EC 2.3.1.199
   gamma-linolenoyl-CoA + H+ + malonyl-CoA => 3-oxo-dihomo-gamma-linolenoyl-CoA + CO2 + CoA  (cytosol)
   Genes: ELOVL5 or ELOVL6 or ELOVL4 or ELOVL7 or ELOVL3 or ELOVL2 or ELOVL1
   Evidence: PMID 10970790, 10970790

3. MAR02374
   3-oxo-dihomo-gamma-linolenoyl-CoA + H+ + NADPH => 3(S)-hydroxy-dihomo-gamma-linolenoyl-CoA + NADP+  (cytosol)

4. MAR02376
   3(S)-hydroxy-dihomo-gamma-linolenoyl-CoA => H2O + trans-2-cis,cis,cis-8,11,14-eicosatetraenoyl-CoA  (cytosol)

5. MAR02378, EC 1.3.1.93
   H+ + NADPH + trans-2-cis,cis,cis-8,11,14-eicosatetraenoyl-CoA => dihomo-gamma-linolenoyl-CoA + NADP+  (cytosol)
   Genes: TECR or TECRL
   Evidence: PMID 10970790, 10970790

6. MAR02380, EC 1.14.19.-
   dihomo-gamma-linolenoyl-CoA + H+ + NADPH + O2 => arachidonyl-CoA + 2 H2O + NADP+  (cytosol)
   Genes: FADS2 or FADS1 or FADS3

7. MAR02383, EC 2.3.1.199
   arachidonyl-CoA + H+ + malonyl-CoA => 3-oxo-docosa-7,10,13,16-all-cis-tetraenoyl-CoA + CO2 + CoA  (cytosol)
   Genes: ELOVL5 or ELOVL6 or ELOVL4 or ELOVL7 or ELOVL3 or ELOVL2 or ELOVL1
   Evidence: PMID 10970790, 10970790

8. MAR02387, EC 1.1.1.330
   3-oxo-docosa-7,10,13,16-all-cis-tetraenoyl-CoA + H+ + NADPH => 3(S)-hydroxy-docosa-7,10,13,16-all-cis-tetraenoyl-CoA + NADP+  (cytosol)
   Genes: HSD17B12
   Evidence: PMID 10970790, 10970790

9. MAR02389, EC 4.2.1.134
   3(S)-hydroxy-docosa-7,10,13,16-all-cis-tetraenoyl-CoA => (2E,7Z,10Z,13Z,16Z)-docosapentaenoyl-CoA + H2O  (cytosol)
   Genes: HIGD2A or HACD1 or HACD3 or HACD2 or HACD4
   Evidence: PMID 10970790, 10970790

10. MAR02391
   (2E,7Z,10Z,13Z,16Z)-docosapentaenoyl-CoA + H+ + NADPH => (7Z,10Z,13Z,16Z)-docosatetraenoyl-CoA + NADP+  (cytosol)

11. MAR02393
   (7Z,10Z,13Z,16Z)-docosatetraenoyl-CoA + H+ + NADPH + O2 => (4Z,7Z,10Z,13Z,16Z)-docosapentaenoyl-CoA + 2 H2O + NADP+  (cytosol)

12. MAR02395, EC 2.3.1.199
   (7Z,10Z,13Z,16Z)-docosatetraenoyl-CoA + H+ + malonyl-CoA => 3-oxo-tetracosa-9,12,15,18-all-cis-tetraenoyl-CoA + CO2 + CoA  (cytosol)
   Genes: ELOVL5 or ELOVL6 or ELOVL4 or ELOVL7 or ELOVL3 or ELOVL2 or ELOVL1

13. MAR02397, EC 1.1.1.330
   3-oxo-tetracosa-9,12,15,18-all-cis-tetraenoyl-CoA + H+ + NADPH => 3(S)-hydroxy-tetracosa-12,15,18,21-all-cis-tetraenoyl-CoA + NADP+  (cytosol)
   Genes: HSD17B12
   Evidence: PMID 10970790, 10970790

14. MAR02399, EC 4.2.1.134
   3(S)-hydroxy-tetracosa-12,15,18,21-all-cis-tetraenoyl-CoA => 2-trans-9,12,15,18-all-cis-tetracosapentaenoyl-CoA + H2O  (cytosol)
   Genes: HIGD2A or HACD1 or HACD3 or HACD2 or HACD4
   Evidence: PMID 10970790, 10970790

15. MAR02401, EC 1.3.1.93
   2-trans-9,12,15,18-all-cis-tetracosapentaenoyl-CoA + H+ + NADPH => (9Z,12Z,15Z,18Z)-tetracosatetraenoyl-CoA + NADP+  (cytosol)
   Genes: TECR or TECRL
   Evidence: PMID 10970790, 10970790

16. MAR02403
   (9Z,12Z,15Z,18Z)-tetracosatetraenoyl-CoA + H+ + NADPH + O2 => (6Z,9Z,12Z,15Z,18Z)-tetracosapentaenoyl-CoA + 2 H2O + NADP+  (cytosol)

17. MAR02415, EC 2.3.1.199
   dihomo-gamma-linolenoyl-CoA + H+ + malonyl-CoA => 3-oxo-docosa-cis,cis,cis-10,13,16-trienoyl-CoA + CO2 + CoA  (cytosol)
   Genes: ELOVL5 or ELOVL6 or ELOVL4 or ELOVL7 or ELOVL3 or ELOVL2 or ELOVL1
   Evidence: PMID 10970790, 10970790

18. MAR02417, EC 1.1.1.330
   3-oxo-docosa-cis,cis,cis-10,13,16-trienoyl-CoA + H+ + NADPH => 3(S)-hydroxy-10,13,16-all-cis-docosatrienoyl-CoA + NADP+  (cytosol)
   Genes: HSD17B12
   Evidence: PMID 10970790, 10970790

19. MAR02419, EC 4.2.1.134
   3(S)-hydroxy-10,13,16-all-cis-docosatrienoyl-CoA => H2O + trans,cis,cis,cis-2,10,13,16-docosatetraenoyl-CoA  (cytosol)
   Genes: HIGD2A or HACD1 or HACD3 or HACD2 or HACD4
   Evidence: PMID 10970790, 10970790

20. MAR02421, EC 1.3.1.93
   H+ + NADPH + trans,cis,cis,cis-2,10,13,16-docosatetraenoyl-CoA => 10,13,16-docosatrienoyl-CoA + NADP+  (cytosol)
   Genes: TECR or TECRL
   Evidence: PMID 10970790, 10970790

21. MAR02408, EC 1.3.3.6
   (6Z,9Z,12Z,15Z,18Z)-tetracosapentaenoyl-CoA + O2 => H2O2 + trans-2-all-cis-6,9,12,15,18-tetracosahexaenoyl-CoA  (peroxisome)
   Genes: ACOX1 or ACOX3
   Evidence: PMID 11734209, 11734209

22. MAR02409, EC 4.2.1.17
   H2O + trans-2-all-cis-6,9,12,15,18-tetracosahexaenoyl-CoA => 3(S)-hydroxy-tetracosa-6,9,12,15,18-all-cis-pentaenoyl-CoA  (peroxisome)
   Genes: EHHADH or ECI2 or ECI1 or HADHA
   Evidence: PMID 11734209, 11734209

23. MAR02410, EC 1.1.1.35, 1.1.1.211
   3(S)-hydroxy-tetracosa-6,9,12,15,18-all-cis-pentaenoyl-CoA + NAD+ => 3-oxo-all-cis-6,9,12,15,18-tetracosapentaenoyl-CoA + H+ + NADH  (peroxisome)
   Genes: HSD17B4 or ACAA1 or EHHADH
   Evidence: PMID 11734209, 11734209

24. (4Z,7Z,10Z,13Z,16Z)-docosapentaenoyl-CoA:acetyl-CoA C-acyltransferase, EC 2.3.1.16
   3-oxo-all-cis-6,9,12,15,18-tetracosapentaenoyl-CoA + CoA => (4Z,7Z,10Z,13Z,16Z)-docosapentaenoyl-CoA + acetyl-CoA  (peroxisome)
   Genes: MYO5B or ACAA1
   Evidence: PMID 11734209, 11734209

25. MAR03469, EC 2.3.1.16
   (4Z,7Z,10Z)-hexadecatrienoyl-CoA + acetyl-CoA <=> 3-oxo-(6Z,9Z,12Z)-octadecatrienoyl-CoA + CoA  (peroxisome)
   Genes: MYO5B or ACAA1
   Evidence: PMID 10407780, 7775433

26. MAR03468, EC 1.1.1.35, 1.1.1.211
   3(S)-hydroxy-(6Z,9Z,12Z)-octadecatrienoyl-CoA + NAD+ <=> 3-oxo-(6Z,9Z,12Z)-octadecatrienoyl-CoA + H+ + NADH  (peroxisome)
   Genes: HSD17B4 or ACAA1 or EHHADH
   Evidence: PMID 10407780, 7775433

27. MAR02423, EC 2.3.1.199
   H+ + linoleoyl-CoA + malonyl-CoA => 3-oxoeicosa-cis,cis-11,14-dienoyl-CoA + CO2 + CoA  (cytosol)
   Genes: ELOVL5 or ELOVL6 or ELOVL4 or ELOVL7 or ELOVL3 or ELOVL2 or ELOVL1
   Evidence: PMID 10970790, 10970790

28. MAR02426, EC 1.1.1.330
   3-oxoeicosa-cis,cis-11,14-dienoyl-CoA + H+ + NADPH => (3S)-hydroxy-eicosa-cis,cis-11,14-dienoyl-CoA + NADP+  (cytosol)
   Genes: HSD17B12
   Evidence: PMID 10970790, 10970790

29. MAR02428, EC 4.2.1.134
   (3S)-hydroxy-eicosa-cis,cis-11,14-dienoyl-CoA => H2O + trans,cis,cis-2,11,14-eicosatrienoyl-CoA  (cytosol)
   Genes: HIGD2A or HACD1 or HACD3 or HACD2 or HACD4
   Evidence: PMID 10970790, 10970790

30. MAR02430, EC 1.3.1.93
   H+ + NADPH + trans,cis,cis-2,11,14-eicosatrienoyl-CoA => (11Z,14Z)-eicosadienoyl-CoA + NADP+  (cytosol)
   Genes: TECR or TECRL
   Evidence: PMID 10970790, 10970790

31. MAR02433, EC 2.3.1.199
   (11Z,14Z)-eicosadienoyl-CoA + H+ + malonyl-CoA => 3-oxodocasa-cis,cis-13,16-dienoyl-CoA + CO2 + CoA  (cytosol)
   Genes: ELOVL5 or ELOVL6 or ELOVL4 or ELOVL7 or ELOVL3 or ELOVL2 or ELOVL1
   Evidence: PMID 10970790, 10970790

32. MAR02434, EC 1.1.1.330
   3-oxodocasa-cis,cis-13,16-dienoyl-CoA + H+ + NADPH => (3S)-hydroxy-docasa-cis,cis-13,16-dienoyl-CoA + NADP+  (cytosol)
   Genes: HSD17B12
   Evidence: PMID 10970790, 10970790

33. MAR02435, EC 4.2.1.134
   (3S)-hydroxy-docasa-cis,cis-13,16-dienoyl-CoA => H2O + trans,cis,cis-2,13,16-docasatrienoyl-CoA  (cytosol)
   Genes: HIGD2A or HACD1 or HACD3 or HACD2 or HACD4
   Evidence: PMID 10970790, 10970790

34. MAR02436, EC 1.3.1.93
   H+ + NADPH + trans,cis,cis-2,13,16-docasatrienoyl-CoA => (13Z,16Z)-docosadienoyl-CoA + NADP+  (cytosol)
   Genes: TECR or TECRL
   Evidence: PMID 10970790, 10970790

35. MAR03444, EC 1.3.8.7, 1.3.8.8, 1.3.8.9, 1.3.99.-
   arachidonyl-CoA + FAD => 2-trans-cis,cis,cis,cis-4,8,11,14-eicosapentaenoyl-CoA + FADH2  (mitochondria)
   Genes: ACADM or ACADVL or ACAD9 or ACADL
   Evidence: PMID 10407780, 7775433

36. MAR03445, EC 5.3.3.8
   2-trans-cis,cis,cis,cis-4,8,11,14-eicosapentaenoyl-CoA => trans-3-cis-5,8,11,14-eicosapentaenoyl-CoA  (mitochondria)
   Genes: ECI2 or ECI1
   Evidence: PMID 7775433, 10407780, 7775433, 10407780

37. MAR03446, EC 1.3.1.34
   2-trans-cis,cis,cis,cis-4,8,11,14-eicosapentaenoyl-CoA + H+ + NADPH => NADP+ + trans-3-cis-8,11,14-eicosatetraenoyl-CoA  (mitochondria)
   Genes: DECR2 or DECR1
   Evidence: PMID 10407780, 7775433

38. MAR03447, EC 5.3.3.8, 5.3.3.-
   trans-3-cis-8,11,14-eicosatetraenoyl-CoA => trans-2-cis,cis,cis-8,11,14-eicosatetraenoyl-CoA  (mitochondria)
   Genes: ECH1 or ECI2 or ECI1
   Evidence: PMID 10407780, 7775433

39. MAR03449, EC 4.2.1.17
   H2O + trans-2-cis,cis,cis-8,11,14-eicosatetraenoyl-CoA => 3(S)-hydroxy-dihomo-gamma-linolenoyl-CoA  (mitochondria)
   Genes: EHHADH or ECHS1 or HADHA
   Evidence: PMID 7775433, 10407780, 10970790, 10970790

40. MAR03450, EC 1.1.1.35, 1.1.1.211
   3(S)-hydroxy-dihomo-gamma-linolenoyl-CoA + NAD+ => 3-oxo-dihomo-gamma-linolenoyl-CoA + H+ + NADH  (mitochondria)
   Genes: HADH or HSD17B10 or HADHA
   Evidence: PMID 7775433, 10407780, 10970790, 10970790

41. MAR03448, EC 1.3.8.7, 1.3.8.8, 1.3.8.9, 1.3.99.-
   dihomo-gamma-linolenoyl-CoA + FAD => FADH2 + trans-2-cis,cis,cis-8,11,14-eicosatetraenoyl-CoA  (mitochondria)
   Genes: ACADM or ACADVL or ACAD9 or ACADL

42. MAR03452, EC 1.3.8.7, 1.3.8.8, 1.3.8.9, 1.3.99.-
   FAD + gamma-linolenoyl-CoA => (2E,6Z,9Z,12Z)-octadecatetraenoyl-CoA + FADH2  (mitochondria)
   Genes: ACADM or ACADVL or ACAD9 or ACADL
   Evidence: PMID 10407780, 7775433

43. MAR03453, EC 4.2.1.17
   (2E,6Z,9Z,12Z)-octadecatetraenoyl-CoA + H2O => 3(S)-hydroxy-(6Z,9Z,12Z)-octadecatrienoyl-CoA  (mitochondria)
   Genes: EHHADH or ECHS1 or HADHA
   Evidence: PMID 10407780, 7775433

44. MAR03454, EC 1.1.1.35, 1.1.1.211
   3(S)-hydroxy-(6Z,9Z,12Z)-octadecatrienoyl-CoA + NAD+ <=> 3-oxo-(6Z,9Z,12Z)-octadecatrienoyl-CoA + H+ + NADH  (mitochondria)
   Genes: HADH or HSD17B10 or HADHA
   Evidence: PMID 10407780, 7775433

45. MAR03455, EC 2.3.1.16, 1.1.1.211
   (4Z,7Z,10Z)-hexadecatrienoyl-CoA + acetyl-CoA <=> 3-oxo-(6Z,9Z,12Z)-octadecatrienoyl-CoA + CoA  (mitochondria)
   Genes: (HADHA and HADHB) or ACAA2
   Evidence: PMID 10407780, 7775433

46. MAR03456, EC 1.3.8.7, 1.3.8.8, 1.3.8.9, 1.3.99.-
   (4Z,7Z,10Z)-hexadecatrienoyl-CoA + O2 => (2E,4Z,7Z,10Z)-hexadecatetraenoyl-CoA + H2O2  (mitochondria)
   Genes: ACADM or ACADVL or ACAD9 or ACADL
   Evidence: PMID 10407780, 7775433

47. MAR03457, EC 1.3.1.34
   (2E,4Z,7Z,10Z)-hexadecatetraenoyl-CoA + H+ + NADPH <=> (3Z,7Z,10Z)-hexadecatrienoyl-CoA + NADP+  (mitochondria)
   Genes: DECR2 or DECR1
   Evidence: PMID 10407780, 7775433

48. MAR03458, EC 5.3.3.8
   (3Z,7Z,10Z)-hexadecatrienoyl-CoA => trans,cis,cis-2,7,10-hexadecatrienoyl-CoA  (mitochondria)
   Genes: ECI2 or ECI1
   Evidence: PMID 10407780, 7775433

49. MAR03459, EC 1.3.3.6
   arachidonyl-CoA + O2 => 2-trans-cis,cis,cis,cis-4,8,11,14-eicosapentaenoyl-CoA + H2O2  (peroxisome)
   Genes: ACOX1 or ACOX3
   Evidence: PMID 10407780, 7775433

50. MAR03460, EC 5.3.3.8
   2-trans-cis,cis,cis,cis-4,8,11,14-eicosapentaenoyl-CoA => trans-3-cis-5,8,11,14-eicosapentaenoyl-CoA  (peroxisome)
   Genes: EHHADH or ECI2 or ECI1 or HADHA
   Evidence: PMID 7775433, 10407780, 7775433, 10407780

51. MAR03461, EC 1.3.1.34
   2-trans-cis,cis,cis,cis-4,8,11,14-eicosapentaenoyl-CoA + H+ + NADPH => NADP+ + trans-3-cis-8,11,14-eicosatetraenoyl-CoA  (peroxisome)
   Genes: DECR2 or DECR1
   Evidence: PMID 10407780, 7775433

52. MAR03462, EC 5.3.3.8
   trans-3-cis-8,11,14-eicosatetraenoyl-CoA => trans-2-cis,cis,cis-8,11,14-eicosatetraenoyl-CoA  (peroxisome)
   Genes: EHHADH or ECI2 or ECI1 or HADHA
   Evidence: PMID 10407780, 7775433

53. MAR03463, EC 4.2.1.17
   H2O + trans-2-cis,cis,cis-8,11,14-eicosatetraenoyl-CoA => 3(S)-hydroxy-dihomo-gamma-linolenoyl-CoA  (peroxisome)
   Genes: EHHADH or ECI2 or ECI1 or HADHA
   Evidence: PMID 7775433, 10407780, 10970790, 10970790

54. MAR03464, EC 1.1.1.35, 1.1.1.211
   3(S)-hydroxy-dihomo-gamma-linolenoyl-CoA + NAD+ => 3-oxo-dihomo-gamma-linolenoyl-CoA + H+ + NADH  (peroxisome)
   Genes: HSD17B4 or ACAA1 or EHHADH
   Evidence: PMID 7775433, 10407780, 10970790, 10970790

55. MAR03466, EC 1.3.3.6
   gamma-linolenoyl-CoA + O2 => (2E,6Z,9Z,12Z)-octadecatetraenoyl-CoA + H2O2  (peroxisome)
   Genes: ACOX1 or ACOX3
   Evidence: PMID 10407780, 7775433

56. MAR03467, EC 4.2.1.17
   (2E,6Z,9Z,12Z)-octadecatetraenoyl-CoA + H2O => 3(S)-hydroxy-(6Z,9Z,12Z)-octadecatrienoyl-CoA  (peroxisome)
   Genes: EHHADH or ECI2 or ECI1 or HADHA
   Evidence: PMID 10407780, 7775433

57. MAR03470, EC 1.3.3.6
   (4Z,7Z,10Z)-hexadecatrienoyl-CoA + O2 => (2E,4Z,7Z,10Z)-hexadecatetraenoyl-CoA + H2O2  (peroxisome)
   Genes: ACOX1 or ACOX3
   Evidence: PMID 10407780, 7775433

58. MAR03471, EC 1.3.1.34
   (2E,4Z,7Z,10Z)-hexadecatetraenoyl-CoA + H+ + NADPH <=> (3Z,7Z,10Z)-hexadecatrienoyl-CoA + NADP+  (peroxisome)
   Genes: DECR2 or DECR1
   Evidence: PMID 10407780, 7775433

59. MAR03472, EC 5.3.3.8
   (3Z,7Z,10Z)-hexadecatrienoyl-CoA => trans,cis,cis-2,7,10-hexadecatrienoyl-CoA  (peroxisome)
   Genes: EHHADH or ECI2 or ECI1 or HADHA
   Evidence: PMID 10407780, 7775433